Cardiolipin Biosynthesis CL(16:1(9Z)/20:4(5Z,8Z,11Z,14Z)/18:1(9Z)/18:1(9Z)) (SMP0093251, PW094272)

Organism: Rattus norvegicus
Category: Metabolic

Description
Cardiolipin (CL) is an important component of the inner mitochondrial membrane where it constitutes about 20% of the total lipid composition. It is essential for the optimal function of numerous enzymes that are involved in mitochondrial energy metabolism (Wikipedia). Cardiolipin biosynthesis occurs mainly in the mitochondria, but there also exists an alternative synthesis route for CDP-diacylglycerol that takes place in the endoplasmic reticulum. This second route may supplement this pathway. All membrane-localized enzymes are coloured dark green in the image. First, dihydroxyacetone phosphate (or glycerone phosphate) from glycolysis is used by the cytosolic enzyme glycerol-3-phosphate dehydrogenase [NAD(+)] to synthesize sn-glycerol 3-phosphate. Second, the mitochondrial outer membrane enzyme glycerol-3-phosphate acyltransferase esterifies an acyl-group to the sn-1 position of sn-glycerol 3-phosphate to form 1-acyl-sn-glycerol 3-phosphate (lysophosphatidic acid or LPA). Third, the enzyme 1-acyl-sn-glycerol-3-phosphate acyltransferase converts LPA into phosphatidic acid (PA or 1,2-diacyl-sn-glycerol 3-phosphate) by esterifying an acyl-group to the sn-2 position of the glycerol backbone. PA is then transferred to the inner mitochondrial membrane to continue cardiolipin synthesis. Fourth, magnesium-dependent phosphatidate cytidylyltransferase catalyzes the conversion of PA into CDP-diacylglycerol. Fifth, CDP-diacylglycerol--glycerol-3-phosphate 3-phosphatidyltransferase synthesizes phosphatidylglycerophosphate (PGP). Sixth, phosphatidylglycerophosphatase and protein-tyrosine phosphatase dephosphorylates PGP to form phosphatidylglycerol (PG). Last, cardiolipin synthase catalyzes the synthesis of cardiolipin by transferring a phosphatidyl group from a second CDP-diacylglycerol to PG. It requires a divalent metal cation cofactor.

Proteins
Phosphatidate cytidylyltransferase (Cds2, G3V8W2); Phosphatidylglycerophosphatase and protein-tyrosine phosphatase 1 (Ptpmt1, G3V7B6); CDP-diacylglycerol--glycerol-3-phosphate 3-phosphatidyltransferase (Pgs1, D4A5W8); Cardiolipin synthase (CMP-forming) (Crls1, Q5U2V5); Glycerol-3-phosphate dehydrogenase [NAD(+)] (Gpd1l, D3ZAP9); Glycerol-3-phosphate acyltransferase 2, mitochondrial (Gpat2, D3ZI76); 1-acylglycerol-3-phosphate O-acyltransferase 1

Metabolites
Arachidonyl-CoA; CDP-DG(16:1(9Z)/20:4(5Z,8Z,11Z,14Z)); CDP-DG(18:1(9Z)/18:1(9Z)); CL(16:1(9Z)/20:4(5Z,8Z,11Z,14Z)/18:1(9Z)/18:1(9Z)); Coenzyme A; Cytidine monophosphate; Cytidine triphosphate; Dihydroxyacetone phosphate; Glycerol 3-phosphate; Hydrogen Ion; LPA(16:1(9Z)/0:0); NAD; NADH; PA(16:1(9Z)/20:4(5Z,8Z,11Z,14Z)); PG(16:1(9Z)/20:4(5Z,8Z,11Z,14Z)); PGP(16:1(9Z)/20:4(5Z,8Z,11Z,14Z)); Palmitoleyl-CoA; Phosphate; Pyrophosphate; Water

Reactions and transport
1. NADH + Dihydroxyacetone phosphate + Hydrogen Ion => NAD + Glycerol 3-phosphate; enzyme: Glycerol-3-phosphate dehydrogenase [NAD(+)], cytoplasmic (Gpd1l)
2. Palmitoleyl-CoA + Glycerol 3-phosphate => Coenzyme A + LPA(16:1(9Z)/0:0); enzyme: Glycerol-3-phosphate acyltransferase 2, mitochondrial (Gpat2)
3. LPA(16:1(9Z)/0:0) + Arachidonyl-CoA => Coenzyme A + PA(16:1(9Z)/20:4(5Z,8Z,11Z,14Z)); enzyme: 1-acylglycerol-3-phosphate O-acyltransferase 1
4. Transport: PA(16:1(9Z)/20:4(5Z,8Z,11Z,14Z)) [Mitochondrial Outer Membrane] => PA(16:1(9Z)/20:4(5Z,8Z,11Z,14Z)) [Mitochondrial Inner Membrane]
5. Cytidine triphosphate + PA(16:1(9Z)/20:4(5Z,8Z,11Z,14Z)) => Pyrophosphate + CDP-DG(16:1(9Z)/20:4(5Z,8Z,11Z,14Z)); enzyme: Phosphatidate cytidylyltransferase (Cds2); EC 2.7.7.41
6. CDP-DG(16:1(9Z)/20:4(5Z,8Z,11Z,14Z)) + Glycerol 3-phosphate => Cytidine monophosphate + PGP(16:1(9Z)/20:4(5Z,8Z,11Z,14Z)); enzyme: CDP-diacylglycerol--glycerol-3-phosphate 3-phosphatidyltransferase (Pgs1); EC 2.7.8.5
7. Water + PGP(16:1(9Z)/20:4(5Z,8Z,11Z,14Z)) => Phosphate + PG(16:1(9Z)/20:4(5Z,8Z,11Z,14Z)); enzyme: Phosphatidylglycerophosphatase and protein-tyrosine phosphatase 1 (Ptpmt1)
8. CDP-DG(18:1(9Z)/18:1(9Z)) + PG(16:1(9Z)/20:4(5Z,8Z,11Z,14Z)) => Cytidine monophosphate + CL(16:1(9Z)/20:4(5Z,8Z,11Z,14Z)/18:1(9Z)/18:1(9Z)); enzyme: Cardiolipin synthase (CMP-forming) (Crls1)

Linked pathways
Glycolysis via Dihydroxyacetone phosphate